AGORA2 Streptococcus agalactiae FSL S3 105: Glycolysis/gluconeogenesis
Organism: Streptococcus agalactiae FSL S3 105
31 reactions and 45 genes.

- H2O + Salicin 6-phosphate → 2-(Hydroxymethyl)phenol + D-Glucose 6-phosphate in the cytosol. 6-phospho-beta-glucosidase (EC 3.2.1.86), encoded by SAG0023_RS13050 or SAG0023_RS14560 or WP_000989487.1 or WP_000215678.1.
- D-Glucose 6-phosphate ⇌ beta-D-glucose 6-phosphate in the cytosol. alpha-D-Glucose 6-phosphate ketol-isomerase (EC 5.3.1.9), encoded by QOR44_RS02235 [WP_000148892.1] or SAG0023_RS21745.
- beta-D-glucose 6-phosphate ⇌ D-Fructose 6-phosphate in the cytosol. beta-D-Glucose 6-phosphate ketol-isomerase (EC 5.3.1.9), encoded by SAG0023_RS21745 or QOR44_RS02235 [WP_000148892.1].
- ATP + D-Fructose 6-phosphate → ADP + D-Fructose 1,6-bisphosphate + H+ in the cytosol. Phosphofructokinase (EC 2.7.1.11), encoded by 1154782.3.368_22.peg.
- D-Fructose 1,6-bisphosphate ⇌ Dihydroxyacetone phosphate + Glyceraldehyde 3-phosphate in the cytosol. Fructose-Bisphosphate Aldolase (EC 4.1.2.13), encoded by 1154782.3.2178_5.peg.
- Dihydroxyacetone phosphate ⇌ Glyceraldehyde 3-phosphate in the cytosol. Triose-Phosphate Isomerase (EC 5.3.1.1), encoded by 1154782.3.993_45.peg.
- Glyceraldehyde 3-phosphate + H2O + NADP+ → 3-Phospho-D-glycerate + 2 H+ + NADPH in the cytosol. glyceraldehyde-3-phosphate dehydrogenase (NADP+) irreversible, encoded by SAG0023_RS16090.
- 3-Phospho-D-glycerate + ATP ⇌ 3-Phospho-D-glyceroyl phosphate + ADP in the cytosol. Phosphoglycerate Kinase (EC 2.7.2.3), encoded by 1154782.3.2062_30.peg.
- Glyceraldehyde 3-phosphate + NAD+ + phosphate ⇌ 3-Phospho-D-glyceroyl phosphate + H+ + NADH in the cytosol. Glyceraldehyde-3-Phosphate Dehydrogenase (EC 1.2.1.12, 1.2.1.59), encoded by 1154782.3.1830_11.peg.
- Glyceraldehyde 3-phosphate + NADP+ + phosphate ⇌ 3-Phospho-D-glyceroyl phosphate + H+ + NADPH in the cytosol. D-Glyceraldehyde-3-phosphate:NADP+ oxidoreductase(phosphorylating) (EC 1.2.1.13, 1.2.1.59), encoded by 1154782.3.713_12.peg.
- D-Glycerate 2-phosphate ⇌ 3-Phospho-D-glycerate in the cytosol. Phosphoglycerate Mutase (EC 5.4.2.1, 5.4.2.11, 5.4.2.12), encoded by 1154782.3.994_33.peg.
- D-Fructose 1,6-bisphosphate + H2O → D-Fructose 6-phosphate + phosphate in the cytosol. Fructose-Bisphosphatase (EC 3.1.3.11), encoded by 1154782.3.1307_9.peg.
- D-Glucose 6-phosphate ⇌ D-Fructose 6-phosphate in the cytosol. Glucose-6-Phosphate Isomerase (EC 5.3.1.9), encoded by 1154782.3.1876_27.peg.
- D-Glucose 1-phosphate ⇌ D-Glucose 6-phosphate in the cytosol. Phosphoglucomutase (EC 5.4.2.2, 5.4.2.5, 5.4.2.8), encoded by SAG0023_RS14530 or WP_000222540.1 or WP_001106848.1.
- H2O + Salicin 6-phosphate → 2-(Hydroxymethyl)phenol + beta-D-glucose 6-phosphate in the cytosol. Salicin 6 phosphate glucohydrolase (EC 3.2.1.86), encoded by (SAG0023_RS13050 or SAG0023_RS14560 or WP_000989487.1 or WP_000215678.1) or (SAG0023_RS13050 or WP_000989487.1 or SAG0023_RS14560 or WP_000215678.1).
- Arbutin 6-phosphate + H2O → D-Glucose 6-phosphate + Hydroquinone in the cytosol. Arbutin 6-phosphate glucohydrolase (EC 3.2.1.86), encoded by WP_000215678.1 or WP_000989487.1 or SAG0023_RS14560 or SAG0023_RS13050.
- Arbutin 6-phosphate + H2O → beta-D-glucose 6-phosphate + Hydroquinone in the cytosol. Arbutin 6-phosphate glucohydrolase (EC 3.2.1.86), encoded by (WP_000215678.1 or SAG0023_RS13050 or WP_000989487.1 or SAG0023_RS14560) or (SAG0023_RS13050 or SAG0023_RS14560 or WP_000989487.1 or WP_000215678.1).
- Acetate + ATP + CoA → Acetyl-CoA + AMP + Diphosphate in the cytosol. Acetyl Coenzyme A Synthetase (EC 6.2.1.1), no gene assigned.
- S-Acetyldihydrolipoamide + CoA ⇌ Acetyl-CoA + dihydrolipoamide in the cytosol. pyruvate dehydrogenase (dihydrolipoamide) reversible (EC 2.3.1.12), encoded by SAG0023_RS14860.
- dihydrolipoamide + NAD+ → H+ + lipoamide + NADH in the cytosol. pyruvate dehydrogenase (dihydrolipoamide dehydrogenase) (EC 1.8.1.4), encoded by SAG0023_RS14865 or SAG0023_RS23310.
- Ethanol + NAD+ ⇌ Acetaldehyde + H+ + NADH in the cytosol. alcohol dehydrogenase (ethanol) (EC 1.1.1.1, 1.1.1.71), encoded by (SAG0023_RS23600 or WP_001200715.1 or SAG0023_RS23595 or SAG0023_RS18855) or (SAG0023_RS18855 or WP_001200715.1 or SAG0023_RS23595 or SAG0023_RS23600).
- 6-Phospho-beta-D-glucosyl-(1,4)-D-glucose + H2O → D-Glucose 6-phosphate + D-glucose in the cytosol. 6-phospho-beta-glucosidase (EC 3.2.1.86), encoded by (WP_000215678.1 or SAG0023_RS13050 or WP_000989487.1 or SAG0023_RS14560) or (WP_000215678.1 or SAG0023_RS13050 or WP_000989487.1 or SAG0023_RS14560).
- beta D-glucose ⇌ D-glucose in the cytosol. aldose 1-epimerase (glucose), reversible (EC 5.1.3.3), encoded by QOR44_RS02455 [WP_000119699.1] or SAG0023_RS18110.
- ATP + D-glucose → ADP + D-Glucose 6-phosphate + H+ in the cytosol. Hexokinase (D-Glucose:ATP) (EC 2.7.1.1, 2.7.1.2), no gene assigned.
- D-Glycerate 2-phosphate ⇌ H2O + Phosphoenolpyruvate in the cytosol. Enolase (EC 4.2.1.11), encoded by 1154782.3.1038_3.peg.
- ADP + H+ + Phosphoenolpyruvate → ATP + Pyruvate in the cytosol. Pyruvate Kinase (EC 2.7.1.40), encoded by 1154782.3.367_36.peg.
- L-lactate + NAD+ ⇌ H+ + NADH + Pyruvate in the cytosol. L-Lactate Dehydrogenase (EC 1.1.1.27), encoded by (WP_000197053.1 or SAG0023_RS20470 or SAG0023_RS23235 or QOR44_RS04470 [WP_000127487.1]) or (WP_000197053.1 or SAG0023_RS20470 or SAG0023_RS23235 or QOR44_RS04470 [WP_000127487.1]).
- ATP + phosphate + Pyruvate → AMP + H+ + Phosphoenolpyruvate + Diphosphate in the cytosol. Pyruvate,phosphate dikinase. (EC 2.7.9.1), encoded by SAG0023_RS19860 or WP_017643798.1.
- ATP + D-Fructose 1-phosphate → ADP + D-Fructose 1,6-bisphosphate + H+ in the cytosol. fructose-1-phosphate kinase (EC 2.7.1.56), encoded by (SAG0023_RS12705 or WP_000604235.1) and (WP_000640762.1 or SAG0023_RS13885).
- ATP + D-Glucose 1-phosphate + H+ → ADP alpha-D-glucoside(2-) + Diphosphate in the cytosol. glucose-1-phosphate adenylyltransferase (EC 2.7.7.27), encoded by SAG0023_RS14235 and (QOR44_RS04090 [WP_000787289.1] or SAG0023_RS14240).
- ATP + D-Tagatose 6-phosphate → ADP + H+ + D-Tagatose 1,6-biphosphate in the cytosol. Phosphofructokinase (EC 2.7.1.11), encoded by ((SAG0023_RS13885 or WP_000640762.1) and (WP_000604235.1 or SAG0023_RS12705)) or SAG0023_RS14440 or SAG0023_RS13405.

Genes: SAG0023_RS13050, SAG0023_RS14560, WP_000989487.1, WP_000215678.1, SAG0023_RS23600, WP_001200715.1, SAG0023_RS23595, SAG0023_RS18855, SAG0023_RS16090, 1154782.3.1038_3.peg, 1154782.3.2178_5.peg, 1154782.3.1307_9.peg, SAG0023_RS12705, WP_000604235.1, WP_000640762.1, SAG0023_RS13885, QOR44_RS02235, SAG0023_RS21745, QOR44_RS02455, SAG0023_RS18110, 1154782.3.1830_11.peg, 1154782.3.713_12.peg, SAG0023_RS14235, QOR44_RS04090, SAG0023_RS14240, WP_000197053.1, SAG0023_RS20470, SAG0023_RS23235, QOR44_RS04470, SAG0023_RS14860, SAG0023_RS14865, SAG0023_RS23310, 1154782.3.368_22.peg, SAG0023_RS14440, SAG0023_RS13405, 1154782.3.1876_27.peg, 1154782.3.2062_30.peg, 1154782.3.994_33.peg, SAG0023_RS14530, WP_000222540.1, WP_001106848.1, SAG0023_RS19860, WP_017643798.1, 1154782.3.367_36.peg, 1154782.3.993_45.peg